One subsystem of Oscillatoria-nigro-viridis (paromita98/RECONSTRUCTION-OF-GENOME-SCALE-METABOLIC-MODEL), a genome-scale metabolic model of an organism or community that the file does not name: 5 reactions.

reaction | equation | compartment | EC | gene rule | PMID
acyl-CoA oxidase (octadecanoyl-CoA), peroxisomal | H+ + O2 + strcoa -> H2O2 + (2E)-Octadecenoyl-CoA | cytosol | 1.3.3.6 | - | -
acyl-CoA oxidase (hexadecanoyl-CoA), peroxisomal | O2 + Palmitoyl-CoA -> H2O2 + (2E)-Hexadecenoyl-CoA | cytosol | 1.3.3.6 | - | -
acyl-CoA oxidase | O2 + Myristoyl-CoA -> H2O2 + (2E)-Tetradecenoyl-CoA | cytosol | 1.3.3.6 | - | -
acyl-CoA oxidase (dodecanoyl-CoA), peroxisomal | O2 + Lauroyl-CoA -> H2O2 + (2E)-Dodecenoyl-CoA | cytosol | 1.3.3.6 | - | -
acyl-CoA oxidase (decanoyl-CoA), peroxisomal | O2 + Decanoyl-CoA -> H2O2 + (2E)-Decenoyl-CoA | cytosol | 1.3.3.6 | - | -

Subsystem: 9-cis, 11-trans-octadecadienoyl-CoA degradation (isomerase-dependent, yeast)